# Metabolic pathways - Herpetosiphon aurantiacus (part 6 of 8)
KEGG pathway hau01100
Organism: Herpetosiphon aurantiacus (Prokaryotes > Bacteria > Chloroflexota > Herpetosiphon)
Derived from the reference map by orthology, which does not show that the pathway is active here.

Further reactions:
Malonyl-CoA <=> 3-Hydroxyhexadeca-4,6,8,10,12,14-hexaenoyl-[acp]. 8 Malonyl-CoA + 7 NADPH + 7 H+ + Acyl-carrier protein <=> 3-Hydroxyhexadeca-4,6,8,10,12,14-hexaenoyl-[acp] + 8 CoA + 8 CO2 + 6 H2O + 7 NADP+ (R11435). Catalysed by enediyne polyketide synthase: Haur_0866.
Acetoacetyl-CoA <=> (S)-3-Hydroxybutanoyl-CoA. (S)-3-Hydroxybutanoyl-CoA + NADP+ <=> Acetoacetyl-CoA + NADPH + H+ (R01976, EC 1.1.1.157). Catalysed by 3-hydroxybutyryl-CoA dehydrogenase: Haur_1203, Haur_3968.
3-Oxopropanoate <=> beta-Alanine. beta-Alanine + 2-Oxoglutarate <=> 3-Oxopropanoate + L-Glutamate (R00908, EC 2.6.1.19). Catalysed by 4-aminobutyrate aminotransferase: Haur_0139; 4-aminobutyrate aminotransferase / (S)-3-amino-2-methylpropionate transaminase / 5-aminovalerate transaminase: Haur_2569.
Propanoyl-CoA <=> 2-Methylacetoacetyl-CoA. Propanoyl-CoA + Acetyl-CoA <=> CoA + 2-Methylacetoacetyl-CoA (R00927, EC 2.3.1.16). Catalysed by acetyl-CoA acyltransferase: Haur_4388, Haur_4393.
Propanoyl-CoA <=> Enzyme N6-(S-propyldihydrolipoyl)lysine. Propanoyl-CoA + Enzyme N6-(dihydrolipoyl)lysine <=> CoA + Enzyme N6-(S-propyldihydrolipoyl)lysine (R10998, EC 2.3.1.168). Catalysed by 2-oxoisovalerate dehydrogenase E2 component (dihydrolipoyl transacylase): Haur_2593.
2,5-Dichloro-4-oxohex-2-enedioate <=> 2,5-Dichloro-carboxymethylenebut-2-en-4-olide. 2,5-Dichloro-carboxymethylenebut-2-en-4-olide + H2O <=> 2,5-Dichloro-4-oxohex-2-enedioate (R06835, EC 3.1.1.45). Catalysed by carboxymethylenebutenolidase: Haur_4136.
L-Glutamate <=> L-Glutamine. L-Glutamine + H2O <=> L-Glutamate + Ammonia (R00256, EC 3.5.1.2, 6.3.5.5). Catalysed by carbamoyl-phosphate synthase large subunit: Haur_0060; carbamoyl-phosphate synthase small subunit: Haur_4242; phosphoribosylformylglycinamidine synthase subunit PurQ / glutaminase: Haur_3769.
L-Glutamate <=> D-Glutamate (R00260, EC 5.1.1.3). Catalysed by glutamate racemase: Haur_4214.
L-Glutamate <=> (S)-1-Pyrroline-5-carboxylate. (S)-1-Pyrroline-5-carboxylate + NAD+ + 2 H2O <=> L-Glutamate + NADH + H+ (R00707, EC 1.2.1.88). Catalysed by 1-pyrroline-5-carboxylate dehydrogenase: Haur_4731.
2-Oxoglutarate <=> L-Glutamate. L-Glutamate + NAD+ + H2O <=> 2-Oxoglutarate + Ammonia + NADH + H+ (R00243, EC 1.4.1.3). Catalysed by glutamate dehydrogenase (NAD(P)+): Haur_4511.
(4R)-4-Hydroxy-2-oxoglutarate <=> L-erythro-4-Hydroxyglutamate. L-erythro-4-Hydroxyglutamate + 2-Oxoglutarate <=> (4R)-4-Hydroxy-2-oxoglutarate + L-Glutamate (R05052, EC 2.6.1.1). Catalysed by aspartate aminotransferase: Haur_3670.
L-erythro-4-Hydroxyglutamate <=> L-1-Pyrroline-3-hydroxy-5-carboxylate. L-1-Pyrroline-3-hydroxy-5-carboxylate + NAD+ + 2 H2O <=> L-erythro-4-Hydroxyglutamate + NADH + H+ (R04444, EC 1.2.1.88). Catalysed by 1-pyrroline-5-carboxylate dehydrogenase: Haur_4731.
L-erythro-4-Hydroxyglutamate <=> L-1-Pyrroline-3-hydroxy-5-carboxylate. L-1-Pyrroline-3-hydroxy-5-carboxylate + NADP+ + 2 H2O <=> L-erythro-4-Hydroxyglutamate + NADPH + H+ (R04445, EC 1.2.1.88). Catalysed by 1-pyrroline-5-carboxylate dehydrogenase: Haur_4731.
L-erythro-4-Hydroxyglutamate <=> L-4-Hydroxyglutamate semialdehyde. L-erythro-4-Hydroxyglutamate + NADH + H+ <=> L-4-Hydroxyglutamate semialdehyde + NAD+ + H2O (R05051, EC 1.2.1.88). Catalysed by 1-pyrroline-5-carboxylate dehydrogenase: Haur_4731.
Glycine <=> L-2-Amino-3-oxobutanoic acid. Acetyl-CoA + Glycine <=> CoA + L-2-Amino-3-oxobutanoic acid (R00371, EC 2.3.1.29). Catalysed by glycine C-acetyltransferase: Haur_2298.
Glycine <=> L-Threonine. L-Threonine <=> Glycine + Acetaldehyde (R00751, EC 4.1.2.48). Catalysed by threonine aldolase: Haur_1036.
L-Threonine <=> L-2-Amino-3-oxobutanoic acid. L-Threonine + NAD+ <=> L-2-Amino-3-oxobutanoic acid + NADH + H+ (R01465, EC 1.1.1.103). Catalysed by threonine 3-dehydrogenase: Haur_2565.
Acetate <=> Acetyl-CoA. ATP + Acetate + CoA <=> ADP + Acetyl-CoA + Orthophosphate (R00229, EC 6.2.1.13). Catalysed by acetate---CoA ligase (ADP-forming): Haur_3750.
Acetate <=> Acetyl adenylate. ATP + Acetate <=> Diphosphate + Acetyl adenylate (R00316, EC 6.2.1.1). Catalysed by acetyl-CoA synthetase: Haur_1000.
Acetyl adenylate <=> Acetyl-CoA. Acetyl adenylate + CoA <=> AMP + Acetyl-CoA (R00236, EC 6.2.1.1). Catalysed by acetyl-CoA synthetase: Haur_1000.
Acetaldehyde <=> Acetate. Acetaldehyde + NAD+ + H2O <=> Acetate + NADH + H+ (R00710, EC 1.2.1.3). Catalysed by aldehyde dehydrogenase (NAD+): Haur_2524, Haur_3788, Haur_3794.
Acetaldehyde <=> Acetate. Acetaldehyde + NADP+ + H2O <=> Acetate + NADPH + H+ (R00711, EC 1.2.1.-). Catalysed by aldehyde dehydrogenase: Haur_1159.
alpha-D-Ribose 1,2-cyclic phosphate 5-phosphate <=> D-Ribose 1,5-bisphosphate. alpha-D-Ribose 1,2-cyclic phosphate 5-phosphate + H2O <=> D-Ribose 1,5-bisphosphate (R10205, EC 3.1.4.55). Catalysed by phosphoribosyl 1,2-cyclic phosphate phosphodiesterase: Haur_0316.
Acetyl phosphate <=> Acetate. Acetyl phosphate + H2O <=> Acetate + Orthophosphate (R00317, EC 3.6.1.7). Catalysed by acylphosphatase: Haur_3443.
Pyruvate <=> L-Cysteine. L-Cysteine + H2O <=> Hydrogen sulfide + Pyruvate + Ammonia (R00782, EC 4.4.1.13). Catalysed by cysteine-S-conjugate beta-lyase: Haur_2804.
L-Cystine <=> Thiocysteine. L-Cystine + H2O <=> Pyruvate + Ammonia + Thiocysteine (R02408, EC 4.4.1.13). Catalysed by cysteine-S-conjugate beta-lyase: Haur_2804.
L-Cysteate <=> 3-Sulfopyruvate. L-Cysteate + 2-Oxoglutarate <=> 3-Sulfopyruvate + L-Glutamate (R02433, EC 2.6.1.1). Catalysed by aspartate aminotransferase: Haur_3670.
D-Alanine <=> D-Alanyl-D-alanine. ATP + 2 D-Alanine <=> ADP + Orthophosphate + D-Alanyl-D-alanine (R01150, EC 6.3.2.4). Catalysed by D-alanine-D-alanine ligase: Haur_3506.
Pyruvate <=> Mercaptopyruvate. Mercaptopyruvate + Thioredoxin <=> Hydrogen sulfide + Pyruvate + Thioredoxin disulfide (R03105, EC 2.8.1.2). Catalysed by thiosulfate/3-mercaptopyruvate sulfurtransferase: Haur_0405.
L-Cysteine <=> D-Cysteine (R00903, EC 5.1.1.10). Catalysed by amino-acid racemase: Haur_4559.
3-Sulfinylpyruvate <=> 3-Sulfino-L-alanine. 3-Sulfino-L-alanine + 2-Oxoglutarate <=> 3-Sulfinylpyruvate + L-Glutamate (R02619, EC 2.6.1.1). Catalysed by aspartate aminotransferase: Haur_3670.
L-Cysteine + [Enzyme]-cysteine <=> [Enzyme]-S-sulfanylcysteine. [Enzyme]-cysteine + L-Cysteine <=> [Enzyme]-S-sulfanylcysteine + L-Alanine (R07460, EC 2.8.1.7). Catalysed by cysteine desulfurase: Haur_3884.
Mercaptopyruvate <=> L-Cysteine. L-Cysteine + 2-Oxoglutarate <=> Mercaptopyruvate + Glutamate (R00896, EC 2.6.1.1). Catalysed by aspartate aminotransferase: Haur_3670.
Phosphoenolpyruvate <=> Pyruvate. Nucleoside triphosphate + Pyruvate <=> NDP + Phosphoenolpyruvate (R02320, EC 2.7.1.40). Catalysed by pyruvate kinase: Haur_2602.
Oxaloacetate <=> L-Aspartate. L-Aspartate + H2O + Oxygen <=> Oxaloacetate + Ammonia + Hydrogen peroxide (R00357, EC 1.4.3.16). Catalysed by L-aspartate oxidase: Haur_2309.
2-Oxoglutarate <=> Succinyl-CoA. 2-Oxoglutarate + CoA + NAD+ <=> Succinyl-CoA + CO2 + NADH + H+ (R08549, EC 1.2.1.105). Catalysed by dihydrolipoyl dehydrogenase: Haur_4513.
D-Glutamate <=> D-Glutamine. D-Glutamine + H2O <=> D-Glutamate + Ammonia (R01579, EC 3.5.1.2). Catalysed by phosphoribosylformylglycinamidine synthase subunit PurQ / glutaminase: Haur_3769.
L-Glutamine <=> D-Glutamine (R00579, EC 5.1.1.10). Catalysed by amino-acid racemase: Haur_4559.
(3S)-Citramalyl-CoA <=> (S)-2-Methylmalate. Succinyl-CoA + (S)-2-Methylmalate <=> Succinate + (3S)-Citramalyl-CoA (R03154, EC 2.8.3.22). Catalysed by itaconate CoA-transferase: Haur_2263.
5'-Methylthioadenosine <=> 5'-S-Methyl-5'-thioinosine. 5'-Methylthioadenosine + H2O <=> 5'-S-Methyl-5'-thioinosine + Ammonia (R09660, EC 3.5.4.31). Catalysed by 5-methylthioadenosine/S-adenosylhomocysteine deaminase: Haur_4866.
5'-S-Methyl-5'-thioinosine <=> S-Methyl-5-thio-D-ribose 1-phosphate. 5'-S-Methyl-5'-thioinosine + Orthophosphate <=> Hypoxanthine + S-Methyl-5-thio-D-ribose 1-phosphate (R09668, EC 2.4.2.44). Catalysed by 5'-methylthioinosine phosphorylase: Haur_1131.
2-Hydroxy-6-oxoocta-2,4,7-trienoate <=> 3-Vinylcatechol. 3-Vinylcatechol + Oxygen <=> 2-Hydroxy-6-oxoocta-2,4,7-trienoate (R05404, EC 1.13.11.2). Catalysed by catechol 2,3-dioxygenase: Haur_0813.
2-Methylpropanoyl-CoA <=> 2-Methylprop-2-enoyl-CoA. 2-Methylpropanoyl-CoA + Acceptor <=> 2-Methylprop-2-enoyl-CoA + Reduced acceptor (R02661, EC 1.3.8.7). Catalysed by acyl-CoA dehydrogenase: Haur_0958, Haur_1560.
(S)-3-Hydroxyisobutyrate <=> (S)-Methylmalonate semialdehyde. (S)-3-Hydroxyisobutyrate + NAD+ <=> (S)-Methylmalonate semialdehyde + NADH + H+ (R05066, EC 1.1.1.31). Catalysed by 3-hydroxyisobutyrate dehydrogenase: Haur_1907.
(S)-Methylmalonate semialdehyde <=> Methylmalonate. (S)-Methylmalonate semialdehyde + NAD+ + H2O <=> Methylmalonate + NADH + H+ (R03869, EC 1.2.1.3). Catalysed by aldehyde dehydrogenase (NAD+): Haur_2524, Haur_3788, Haur_3794.
(S)-Methylmalonate semialdehyde <=> L-3-Aminoisobutanoate. L-3-Aminoisobutanoate + 2-Oxoglutarate <=> (S)-Methylmalonate semialdehyde + L-Glutamate (R04188, EC 2.6.1.22). Catalysed by 4-aminobutyrate aminotransferase / (S)-3-amino-2-methylpropionate transaminase / 5-aminovalerate transaminase: Haur_2569.
2-Methylpropanoyl-CoA <=> [Dihydrolipoyllysine-residue (2-methylpropanoyl)transferase] S-(2-methylpropanoyl)dihydrolipoyllysine. 2-Methylpropanoyl-CoA + Enzyme N6-(dihydrolipoyl)lysine <=> CoA + [Dihydrolipoyllysine-residue (2-methylpropanoyl)transferase] S-(2-methylpropanoyl)dihydrolipoyllysine (R02662, EC 2.3.1.168). Catalysed by 2-oxoisovalerate dehydrogenase E2 component (dihydrolipoyl transacylase): Haur_2593.
Phenylpyruvate <=> 2-Hydroxyphenylacetate. Phenylpyruvate + Oxygen <=> 2-Hydroxyphenylacetate + CO2 (R01372, EC 1.13.11.27). Catalysed by 4-hydroxyphenylpyruvate dioxygenase: Haur_2764.
L-Phenylalanine <=> N-Acetyl-L-phenylalanine. Acetyl-CoA + L-Phenylalanine <=> CoA + N-Acetyl-L-phenylalanine (R00693, EC 2.3.1.53). Catalysed by L-phenylalanine/L-methionine N-acetyltransferase: Haur_4688.
L-Phenylalanine <=> L-Tyrosine. Tetrahydrobiopterin + L-Phenylalanine + Oxygen <=> Dihydrobiopterin + L-Tyrosine + H2O (R01795, EC 1.14.16.1). Catalysed by phenylalanine-4-hydroxylase: Haur_3847.
3-(4-Hydroxyphenyl)pyruvate <=> (S)-4-Hydroxymandelate. 3-(4-Hydroxyphenyl)pyruvate + Oxygen <=> (S)-4-Hydroxymandelate + CO2 (R06632, EC 1.13.11.46). Catalysed by 4-hydroxymandelate synthase: Haur_1888.
(S)-4-Hydroxymandelate <=> 4-Hydroxyphenylglyoxylate. (S)-4-Hydroxymandelate + Oxygen <=> 4-Hydroxyphenylglyoxylate + Hydrogen peroxide (R06633, EC 1.1.3.46). Catalysed by 4-hydroxymandelate oxidase: Haur_0229, Haur_1871.
Mandelonitrile <=> Prunasin. Prunasin + H2O <=> Mandelonitrile + D-Glucose (R02558, EC 3.2.1.21). Catalysed by beta-glucosidase: Haur_1431, Haur_3463; beta-glucosidase: Haur_2401, Haur_2422.
Prunasin <=> Amygdalin. Prunasin + D-Glucose <=> Amygdalin + H2O (R02985, EC 3.2.1.21). Catalysed by beta-glucosidase: Haur_1431, Haur_3463; beta-glucosidase: Haur_2401, Haur_2422.
Quercetin <=> Isoquercitrin. Isoquercitrin + H2O <=> Quercetin + beta-D-Glucose (R13065, EC 3.2.1.21). Catalysed by beta-glucosidase: Haur_1431, Haur_3463; beta-glucosidase: Haur_2401, Haur_2422.
Ferulate <=> Feruloyl-CoA. Ferulate + CoA + ATP <=> Feruloyl-CoA + Products of ATP breakdown (R05744, EC 6.2.1.34). Catalysed by trans-feruloyl-CoA synthase: Haur_3798.
Itaconate <=> Itaconyl-CoA. ATP + Itaconate + CoA <=> ADP + Orthophosphate + Itaconyl-CoA (R02404, EC 6.2.1.5). Catalysed by succinyl-CoA synthetase alpha subunit: Haur_4566; succinyl-CoA synthetase beta subunit: Haur_4569.
Itaconate <=> Itaconyl-CoA. Succinyl-CoA + Itaconate <=> Succinate + Itaconyl-CoA (R02407, EC 2.8.3.-). Catalysed by itaconate CoA-transferase: Haur_2263.
D-Fructose 6-phosphate <=> D-Fructose 1,6-bisphosphate. Diphosphate + D-Fructose 6-phosphate <=> Orthophosphate + D-Fructose 1,6-bisphosphate (R00764, EC 2.7.1.90). Catalysed by ATP-dependent phosphofructokinase / diphosphate-dependent phosphofructokinase: Haur_4499.
D-Ribulose 5-phosphate <=> D-Ribulose. ATP + D-Ribulose <=> ADP + D-Ribulose 5-phosphate (R01526, EC 2.7.1.16). Catalysed by L-ribulokinase: Haur_3662.
GTP <=> Guanosine 3'-diphosphate 5'-triphosphate. ATP + GTP <=> AMP + Guanosine 3'-diphosphate 5'-triphosphate (R00429, EC 2.7.6.5). Catalysed by GTP diphosphokinase / guanosine-3',5'-bis(diphosphate) 3'-diphosphatase: Haur_4475.
Guanosine 3'-diphosphate 5'-triphosphate <=> Guanosine 3',5'-bis(diphosphate). Guanosine 3'-diphosphate 5'-triphosphate + H2O <=> Guanosine 3',5'-bis(diphosphate) + Orthophosphate (R03409, EC 3.6.1.11, 3.6.1.40). Catalysed by exopolyphosphatase / guanosine-5'-triphosphate,3'-diphosphate pyrophosphatase: Haur_4617.
Guanosine 3',5'-bis(diphosphate) <=> GDP. Guanosine 3',5'-bis(diphosphate) + H2O <=> GDP + Diphosphate (R00336, EC 3.1.7.2). Catalysed by GTP diphosphokinase / guanosine-3',5'-bis(diphosphate) 3'-diphosphatase: Haur_4475.
GDP <=> GTP. GTP + Pyruvate <=> GDP + Phosphoenolpyruvate (R00430, EC 2.7.1.40). Catalysed by pyruvate kinase: Haur_2602.
GTP <=> 3',5'-Cyclic GMP. GTP <=> 3',5'-Cyclic GMP + Diphosphate (R00434, EC 4.6.1.1). Catalysed by adenylate cyclase: Haur_0605, Haur_0940, Haur_1077, Haur_1502, Haur_1610, Haur_2161, Haur_2252.
Guanine <=> GMP. GMP + Diphosphate <=> Guanine + 5-Phospho-alpha-D-ribose 1-diphosphate (R01229, EC 2.4.2.8). Catalysed by hypoxanthine phosphoribosyltransferase: Haur_3028.
Xanthine <=> Xanthosine 5'-phosphate. Xanthosine 5'-phosphate + Diphosphate <=> Xanthine + 5-Phospho-alpha-D-ribose 1-diphosphate (R02142, EC 2.4.2.8). Catalysed by hypoxanthine phosphoribosyltransferase: Haur_3028.
Xanthosine 5'-phosphate <=> Xanthosine. Xanthosine 5'-phosphate + H2O <=> Xanthosine + Orthophosphate (R02719, EC 3.1.3.5). Catalysed by 5'-nucleotidase: Haur_2149; 5'-nucleotidase: Haur_3370; 5'/3'-nucleotidase: Haur_4690.
Xanthosine <=> Xanthine. Xanthosine + Orthophosphate <=> Xanthine + alpha-D-Ribose 1-phosphate (R02297, EC 2.4.2.1). Catalysed by purine-nucleoside phosphorylase: Haur_2710.
dGTP <=> dGMP. dGTP + H2O <=> dGMP + Diphosphate (R01855, EC 3.6.1.-). Catalysed by XTP/dITP diphosphohydrolase: Haur_0950.
dGTP <=> Deoxyguanosine. dGTP + H2O <=> Deoxyguanosine + Triphosphate (R01856, EC 3.1.5.1). Catalysed by dGTPase: Haur_4685.
Deoxyguanosine <=> dGMP. dGMP + H2O <=> Deoxyguanosine + Orthophosphate (R01968, EC 3.1.3.5). Catalysed by 5'-nucleotidase: Haur_2149; 5'-nucleotidase: Haur_3370; 5'/3'-nucleotidase: Haur_4690.
Deoxyguanosine <=> Guanine. Deoxyguanosine + Orthophosphate <=> Guanine + 2-Deoxy-D-ribose 1-phosphate (R01969, EC 2.4.2.1). Catalysed by purine-nucleoside phosphorylase: Haur_2710.
Tetrahydrofolate <=> Folinic acid. Folinic acid + L-Glutamate <=> Tetrahydrofolate + N-Formyl-L-glutamate (R03189, EC 2.1.2.5). Catalysed by glutamate formiminotransferase / formiminotetrahydrofolate cyclodeaminase: Haur_0263.
5,10-Methenyltetrahydrofolate <=> 5-Formiminotetrahydrofolate. 5-Formiminotetrahydrofolate + H+ <=> 5,10-Methenyltetrahydrofolate + Ammonia (R02302, EC 4.3.1.4). Catalysed by glutamate formiminotransferase / formiminotetrahydrofolate cyclodeaminase: Haur_0263.
Tetrahydrofolate <=> 10-Formyltetrahydrofolate. L-Methionyl-tRNA + 10-Formyltetrahydrofolate <=> Tetrahydrofolate + N-Formylmethionyl-tRNA (R03940, EC 2.1.2.9). Catalysed by methionyl-tRNA formyltransferase: Haur_4832.
Tetrahydrofolate <=> 5,10-Methenyltetrahydrofolate. 5'-Phosphoribosylglycinamide + 5,10-Methenyltetrahydrofolate + H2O <=> 5'-Phosphoribosyl-N-formylglycinamide + Tetrahydrofolate (R04326, EC 2.1.2.2). Catalysed by phosphoribosylglycinamide formyltransferase 1: Haur_0945.
L-Methionine <=> Methanethiol. O-Acetyl-L-homoserine + Methanethiol <=> L-Methionine + Acetate (R00651, EC 2.5.1.49). Catalysed by O-acetylhomoserine (thiol)-lyase: Haur_0927.
Thiosulfate <=> Sulfite. Thiosulfate + Cyanide ion <=> Sulfite + Thiocyanate (R01931, EC 2.8.1.1). Catalysed by thiosulfate/3-mercaptopyruvate sulfurtransferase: Haur_0405.
Adenylyl sulfate <=> P1,P4-Bis(5'-adenosyl)tetraphosphate. Adenylyl sulfate + ATP <=> Sulfate + P1,P4-Bis(5'-adenosyl)tetraphosphate (R01618, EC 2.7.7.53). Catalysed by ATP adenylyltransferase: Haur_2713.
AMP <=> Adenosine. ATP + Adenosine <=> ADP + AMP (R00185, EC 2.7.1.20). Catalysed by adenosine kinase: Haur_2351.
Adenosine <=> Adenine. Adenosine + Orthophosphate <=> Adenine + alpha-D-Ribose 1-phosphate (R01561, EC 2.4.2.1). Catalysed by purine-nucleoside phosphorylase: Haur_2710; purine-nucleoside/S-methyl-5'-thioadenosine phosphorylase / adenosine deaminase: Haur_1551, Haur_3725.
AMP <=> Adenine. AMP + Diphosphate <=> Adenine + 5-Phospho-alpha-D-ribose 1-diphosphate (R00190, EC 2.4.2.7). Catalysed by adenine phosphoribosyltransferase: Haur_4379.
P1,P4-Bis(5'-adenosyl)tetraphosphate <=> ADP. ADP + ATP <=> Orthophosphate + P1,P4-Bis(5'-adenosyl)tetraphosphate (R00126, EC 2.7.7.53). Catalysed by ATP adenylyltransferase: Haur_2713.
ATP <=> 3',5'-Cyclic AMP. ATP <=> 3',5'-Cyclic AMP + Diphosphate (R00089, EC 4.6.1.1). Catalysed by adenylate cyclase: Haur_0605, Haur_0940, Haur_1077, Haur_1502, Haur_1610, Haur_2161, Haur_2252.
dATP <=> dADP. dATP + Pyruvate <=> dADP + Phosphoenolpyruvate (R01138, EC 2.7.1.40). Catalysed by pyruvate kinase: Haur_2602.
dADP <=> dAMP. ATP + dAMP <=> ADP + dADP (R01547, EC 2.7.4.3). Catalysed by adenylate kinase: Haur_4408, Haur_4935.
dAMP <=> Deoxyadenosine. dAMP + H2O <=> Deoxyadenosine + Orthophosphate (R02088, EC 3.1.3.5). Catalysed by 5'-nucleotidase: Haur_2149; 5'-nucleotidase: Haur_3370; 5'/3'-nucleotidase: Haur_4690.
Deoxyadenosine <=> Deoxyinosine. Deoxyadenosine + H2O <=> Deoxyinosine + Ammonia (R02556, EC 3.5.4.4). Catalysed by adenosine deaminase: Haur_2797.
Deoxyadenosine <=> Adenine. Deoxyadenosine + Orthophosphate <=> Adenine + 2-Deoxy-D-ribose 1-phosphate (R02557, EC 2.4.2.1). Catalysed by purine-nucleoside phosphorylase: Haur_2710.
dAMP <=> Deoxyadenosine. ATP + Deoxyadenosine <=> ADP + dAMP (R02089, EC 2.7.1.76). Catalysed by deoxyadenosine/deoxycytidine kinase: Haur_0342, Haur_4894.
Sulfite <=> Sulfate. Sulfite + Oxygen + H2O <=> Sulfate + Hydrogen peroxide (R00533, EC 1.8.3.1). Catalysed by sulfite oxidase: Haur_2864.
Methanesulfonic acid <=> Sulfite. Methanesulfonic acid + Reduced FMN + Oxygen <=> FMN + Sulfite + H2O + Formaldehyde (R10206, EC 1.14.14.34, 1.14.14.5). Catalysed by FMN reductase: Haur_2790; alkanesulfonate monooxygenase: Haur_2788.
Cob(I)yrinate a,c diamide <=> Adenosyl cobyrinate a,c diamide. Cob(I)yrinate a,c diamide + ATP <=> Adenosyl cobyrinate a,c diamide + Triphosphate (R05220, EC 2.5.1.17). Catalysed by cob(I)alamin adenosyltransferase: Haur_3694; cob(I)alamin adenosyltransferase: Haur_1060.
1-(5'-Phosphoribosyl)-5-amino-4-imidazolecarboxamide <=> 5-Amino-4-imidazolecarboxyamide. 1-(5'-Phosphoribosyl)-5-amino-4-imidazolecarboxamide + Diphosphate <=> 5-Amino-4-imidazolecarboxyamide + 5-Phospho-alpha-D-ribose 1-diphosphate (R04378, EC 2.4.2.7). Catalysed by adenine phosphoribosyltransferase: Haur_4379.
Hypoxanthine <=> Deoxyinosine. Deoxyinosine + Orthophosphate <=> Hypoxanthine + 2-Deoxy-D-ribose 1-phosphate (R02748, EC 2.4.2.1). Catalysed by purine-nucleoside phosphorylase: Haur_2710.
IMP <=> Hypoxanthine. IMP + Diphosphate <=> Hypoxanthine + 5-Phospho-alpha-D-ribose 1-diphosphate (R01132, EC 2.4.2.8). Catalysed by hypoxanthine phosphoribosyltransferase: Haur_3028.
Dimethylallyl diphosphate <=> tRNA containing 6-isopentenyladenosine. Dimethylallyl diphosphate + tRNA adenine <=> Diphosphate + tRNA containing 6-isopentenyladenosine (R01122, EC 2.5.1.75). Catalysed by tRNA dimethylallyltransferase: Haur_4265.
3-Methyl-2-oxobutanoic acid <=> [Dihydrolipoyllysine-residue (2-methylpropanoyl)transferase] S-(2-methylpropanoyl)dihydrolipoyllysine. 3-Methyl-2-oxobutanoic acid + Enzyme N6-(lipoyl)lysine <=> [Dihydrolipoyllysine-residue (2-methylpropanoyl)transferase] S-(2-methylpropanoyl)dihydrolipoyllysine + CO2 (R01701, EC 1.2.4.4). Catalysed by 2-oxoisovalerate dehydrogenase E1 component subunit alpha: Haur_2591; 2-oxoisovalerate dehydrogenase E1 component subunit beta: Haur_2592.
2-Oxobutanoate <=> 2-(alpha-Hydroxypropyl)thiamine diphosphate. 2-Oxobutanoate + Thiamin diphosphate <=> 2-(alpha-Hydroxypropyl)thiamine diphosphate + CO2 (R10996, EC 1.2.4.4). Catalysed by 2-oxoisovalerate dehydrogenase E1 component subunit alpha: Haur_2591; 2-oxoisovalerate dehydrogenase E1 component subunit beta: Haur_2592.
2-(alpha-Hydroxypropyl)thiamine diphosphate <=> Enzyme N6-(S-propyldihydrolipoyl)lysine. 2-(alpha-Hydroxypropyl)thiamine diphosphate + Enzyme N6-(lipoyl)lysine <=> Enzyme N6-(S-propyldihydrolipoyl)lysine + Thiamin diphosphate (R10997, EC 1.2.4.4). Catalysed by 2-oxoisovalerate dehydrogenase E1 component subunit alpha: Haur_2591; 2-oxoisovalerate dehydrogenase E1 component subunit beta: Haur_2592.
(S)-3-Methyl-2-oxopentanoic acid <=> [Dihydrolipoyllysine-residue (2-methylpropanoyl)transferase] S-(2-methylbutanoyl)dihydrolipoyllysine. (S)-3-Methyl-2-oxopentanoic acid + Enzyme N6-(lipoyl)lysine <=> [Dihydrolipoyllysine-residue (2-methylpropanoyl)transferase] S-(2-methylbutanoyl)dihydrolipoyllysine + CO2 (R04225, EC 1.2.4.4). Catalysed by 2-oxoisovalerate dehydrogenase E1 component subunit alpha: Haur_2591; 2-oxoisovalerate dehydrogenase E1 component subunit beta: Haur_2592.
(S)-2-Methylbutanoyl-CoA <=> [Dihydrolipoyllysine-residue (2-methylpropanoyl)transferase] S-(2-methylbutanoyl)dihydrolipoyllysine. (S)-2-Methylbutanoyl-CoA + Enzyme N6-(dihydrolipoyl)lysine <=> CoA + [Dihydrolipoyllysine-residue (2-methylpropanoyl)transferase] S-(2-methylbutanoyl)dihydrolipoyllysine (R03174, EC 2.3.1.168). Catalysed by 2-oxoisovalerate dehydrogenase E2 component (dihydrolipoyl transacylase): Haur_2593.
alpha-D-Glucose <=> D-Fructose (R00878, EC 5.3.1.5). Catalysed by xylose isomerase: Haur_1247, Haur_1762.
D-Fructose <=> D-Fructose 6-phosphate. ATP + D-Fructose <=> ADP + D-Fructose 6-phosphate (R00760, EC 2.7.1.4). Catalysed by fructokinase: Haur_4798.
D-Fructose 1-phosphate <=> Glycerone phosphate. D-Fructose 1-phosphate <=> Glycerone phosphate + D-Glyceraldehyde (R02568, EC 4.1.2.13). Catalysed by fructose-bisphosphate aldolase, class I: Haur_2944.
D-Fructose 1-phosphate <=> D-Fructose 1,6-bisphosphate. ATP + D-Fructose 1-phosphate <=> ADP + D-Fructose 1,6-bisphosphate (R13203, EC 2.7.1.56). Catalysed by 1-phosphofructokinase: Haur_4713.
D-Fructose <=> D-Fructose 1-phosphate. Protein N(pi)-phospho-L-histidine + D-Fructose <=> Protein histidine + D-Fructose 1-phosphate (R03232, EC 2.7.1.202). Catalysed by fructose PTS system EIIBC or EIIC component: Haur_4714.
beta-D-Glucose <=> beta-D-Glucose 6-phosphate. ATP + beta-D-Glucose <=> ADP + beta-D-Glucose 6-phosphate (R01600, EC 2.7.1.2). Catalysed by glucokinase: Haur_1181, Haur_3188.
beta-D-Glucose <=> beta-D-Glucose 6-phosphate. Polyphosphate + beta-D-Glucose <=> Polyphosphate + beta-D-Glucose 6-phosphate (R02187, EC 2.7.1.63). Catalysed by polyphosphate glucokinase: Haur_3247, Haur_3938.
CTP <=> CMP. CTP + H2O <=> CMP + Diphosphate (R00515, EC 3.6.1.-). Catalysed by nucleoside triphosphate pyrophosphatase: Haur_1564.
CMP <=> Cytidine. CMP + H2O <=> Cytidine + Orthophosphate (R00511, EC 3.1.3.5). Catalysed by 5'-nucleotidase: Haur_2149; 5'-nucleotidase: Haur_3370; 5'/3'-nucleotidase: Haur_4690.
Cytidine <=> Uridine. Cytidine + H2O <=> Uridine + Ammonia (R01878, EC 3.5.4.5). Catalysed by cytidine deaminase: Haur_4587.
Uracil <=> Pseudouridine 5'-phosphate. Uracil + D-Ribose 5-phosphate <=> Pseudouridine 5'-phosphate + H2O (R01055, EC 4.2.1.70). Catalysed by pseudouridylate synthase: Haur_3009.
Cytidine <=> Cytosine. Cytidine + Orthophosphate <=> Cytosine + alpha-D-Ribose 1-phosphate (R02296, EC 2.4.2.2). Catalysed by pyrimidine-nucleoside phosphorylase: Haur_4182.
CMP <=> Cytidine. ATP + Cytidine <=> ADP + CMP (R00513, EC 2.7.1.48). Catalysed by uridine kinase: Haur_0823.
CMP <=> Cytidine. UTP + Cytidine <=> UDP + CMP (R00516). Catalysed by uridine kinase: Haur_0823.
CMP <=> Cytidine. GTP + Cytidine <=> GDP + CMP (R00517, EC 2.7.1.48). Catalysed by uridine kinase: Haur_0823.
CMP <=> Cytidine. dATP + Cytidine <=> dADP + CMP (R01548). Catalysed by uridine kinase: Haur_0823.
CMP <=> Cytidine. dGTP + Cytidine <=> dGDP + CMP (R02091). Catalysed by uridine kinase: Haur_0823.
CMP <=> Cytidine. dCTP + Cytidine <=> dCDP + CMP (R02371). Catalysed by uridine kinase: Haur_0823.
CMP <=> Cytidine. dUTP + Cytidine <=> dUDP + CMP (R02372). Catalysed by uridine kinase: Haur_0823.
CDP <=> CMP. ATP + CMP <=> ADP + CDP (R00512, EC 2.7.4.25). Catalysed by CMP/dCMP kinase: Haur_3142.
dCTP <=> dUTP. dCTP + H2O <=> dUTP + Ammonia (R02325, EC 3.5.4.13). Catalysed by dCTP deaminase: Haur_1314.
dUDP <=> dUMP. ATP + dUMP <=> ADP + dUDP (R02098, EC 2.7.4.9). Catalysed by dTMP kinase: Haur_0498.
5-Aminopentanoate <=> D-Proline (R02825, EC 1.21.4.1). Catalysed by D-proline reductase (dithiol) PrdB: Haur_4406.
Glutaryl-CoA <=> Glutaconyl-1-CoA. Glutaryl-CoA + Acceptor <=> Glutaconyl-1-CoA + Reduced acceptor (R05579, EC 1.3.99.32). Catalysed by glutaryl-CoA dehydrogenase (non-decarboxylating): Haur_1248.
Cadaverine <=> 5-Aminopentanal. Cadaverine + H2O + Oxygen <=> 5-Aminopentanal + Ammonia + Hydrogen peroxide (R06740, EC 1.4.3.21). Catalysed by primary-amine oxidase: Haur_3112.
L-Serine <=> D-Serine (R00589, EC 5.1.1.10). Catalysed by amino-acid racemase: Haur_4559.
L-Serine <=> L-Cysteine. L-Serine + Hydrogen sulfide <=> L-Cysteine + H2O (R00891, EC 4.2.1.22). Catalysed by cystathionine beta-synthase: Haur_3718.
L-Serine <=> 5,10-Methylenetetrahydromethanopterin. L-Serine + 5,6,7,8-Tetrahydromethanopterin <=> 5,10-Methylenetetrahydromethanopterin + Glycine + H2O (R09099, EC 2.1.2.1). Catalysed by glycine hydroxymethyltransferase: Haur_0851.
Chitin <=> N-Acetyl-D-glucosamine. Chitin + H2O <=> N-Acetyl-D-glucosamine + Chitin (R01206, EC 3.2.1.14). Catalysed by chitinase: Haur_2494, Haur_2750.
Chitin <=> Chitobiose. Chitin + H2O <=> Chitobiose + Chitin (R02334, EC 3.2.1.14). Catalysed by chitinase: Haur_2494, Haur_2750.
Uroporphyrinogen I <=> Coproporphyrinogen I. Uroporphyrinogen I <=> Coproporphyrinogen I + 4 CO2 (R04972, EC 4.1.1.37). Catalysed by uroporphyrinogen decarboxylase: Haur_3546.
Protoporphyrin <=> Magnesium protoporphyrin. ATP + Protoporphyrin + Magnesium cation + H2O <=> ADP + Orthophosphate + Magnesium protoporphyrin + 2 H+ (R03877, EC 6.6.1.1). Catalysed by magnesium chelatase subunit I: Haur_3097.
Heme <=> Heme O. Heme + H2O + trans,trans-Farnesyl diphosphate <=> Heme O + Diphosphate (R07411, EC 2.5.1.141). Catalysed by heme o synthase: Haur_3708.
Heme O <=> Heme A. Heme O + H2O + 2 Acceptor <=> Heme A + 2 Reduced acceptor (R07412, EC 1.17.99.9). Catalysed by heme a synthase: Haur_4285.
Hydroxyproline <=> L-1-Pyrroline-3-hydroxy-5-carboxylate. Hydroxyproline + NAD+ <=> L-1-Pyrroline-3-hydroxy-5-carboxylate + NADH + H+ (R03291, EC 1.5.1.2). Catalysed by pyrroline-5-carboxylate reductase: Haur_3564.
Hydroxyproline <=> L-1-Pyrroline-3-hydroxy-5-carboxylate. Hydroxyproline + NADP+ <=> L-1-Pyrroline-3-hydroxy-5-carboxylate + NADPH + H+ (R03293, EC 1.5.1.2). Catalysed by pyrroline-5-carboxylate reductase: Haur_3564.
alpha-D-Ribose 1-phosphate <=> D-Ribose 5-phosphate (R01057, EC 5.4.2.7). Catalysed by phosphopentomutase: Haur_2847.
UMP <=> UTP. UTP + H2O <=> UMP + Diphosphate (R00662, EC 3.6.1.-). Catalysed by nucleoside triphosphate pyrophosphatase: Haur_1564.
